Cardiolipin Biosynthesis CL(16:0/22:5(7Z,10Z,13Z,16Z,19Z)/16:1(9Z)/20:2(11Z,14Z)) (SMP0208006)

Organism: Homo sapiens
Category: Metabolic

Summary:
Cardiolipin (CL) is an important component of the inner mitochondrial membrane where it constitutes about 20% of the total lipid composition. It is essential for the optimal function of numerous enzymes that are involved in mitochondrial energy metabolism (Wikipedia). Cardiolipin biosynthesis occurs mainly in the mitochondria, but there also exists an alternative synthesis route for CDP-diacylglycerol that takes place in the endoplasmic reticulum. This second route may supplement this pathway. All membrane-localized enzymes are coloured dark green in the image. First, dihydroxyacetone phosphate (or glycerone phosphate) from glycolysis is used by the cytosolic enzyme glycerol-3-phosphate dehydrogenase [NAD(+)] to synthesize sn-glycerol 3-phosphate. Second, the mitochondrial outer membrane enzyme glycerol-3-phosphate acyltransferase esterifies an acyl-group to the sn-1 position of sn-glycerol 3-phosphate to form 1-acyl-sn-glycerol 3-phosphate (lysophosphatidic acid or LPA). Third, the enzyme 1-acyl-sn-glycerol-3-phosphate acyltransferase converts LPA into phosphatidic acid (PA or 1,2-diacyl-sn-glycerol 3-phosphate) by esterifying an acyl-group to the sn-2 position of the glycerol backbone. PA is then transferred to the inner mitochondrial membrane to continue cardiolipin synthesis. Fourth, magnesium-dependent phosphatidate cytidylyltransferase catalyzes the conversion of PA into CDP-diacylglycerol. Fifth, CDP-diacylglycerol--glycerol-3-phosphate 3-phosphatidyltransferase synthesizes phosphatidylglycerophosphate (PGP). Sixth, phosphatidylglycerophosphatase and protein-tyrosine phosphatase dephosphorylates PGP to form phosphatidylglycerol (PG). Last, cardiolipin synthase catalyzes the synthesis of cardiolipin by transferring a phosphatidyl group from a second CDP-diacylglycerol to PG. It requires a divalent metal cation cofactor.

Reactions among these elements:
1. Dihydroxyacetone phosphate + NADH => Glycerol 3-phosphate + NAD; catalyst: Glycerol-3-phosphate dehydrogenase [NAD(+)], cytoplasmic (GPD1)
2. LysoPA(16:0/0:0) + Clupanodonoyl-CoA => PA(16:0/22:5(7Z,10Z,13Z,16Z,19Z)) + Coenzyme A; catalyst: 1-Acyl-sn-glycerol-3-phosphate acyltransferase epsilon (AGPAT5)
3. Cytidine triphosphate + PA(16:0/22:5(7Z,10Z,13Z,16Z,19Z)) => Pyrophosphate + CDP-DG(16:0/22:5(7Z,10Z,13Z,16Z,19Z)); catalyst: Phosphatidate cytidylyltransferase 2 (CDS2)
4. CDP-DG(16:0/22:5(7Z,10Z,13Z,16Z,19Z)) + Glycerol 3-phosphate => PGP(16:0/22:5(7Z,10Z,13Z,16Z,19Z)) + Cytidine monophosphate; catalyst: CDP-diacylglycerol--glycerol-3-phosphate 3-phosphatidyltransferase, mitochondrial (PGS1)

Proteins:
Glycerol-3-phosphate dehydrogenase [NAD(+)], cytoplasmic (GPD1, P21695); 1-Acyl-sn-glycerol-3-phosphate acyltransferase epsilon (AGPAT5, Q9NUQ2); Phosphatidate cytidylyltransferase 2 (CDS2, O95674); CDP-diacylglycerol--glycerol-3-phosphate 3-phosphatidyltransferase, mitochondrial (PGS1, Q32NB8); Phosphatidylglycerophosphatase and protein-tyrosine phosphatase 1 (PTPMT1, Q8WUK0); Cardiolipin synthase (CRLS1, Q9UJA2); Glycerol-3-phosphate acyltransferase

Genes in the diagram:
GPAM

Metabolites:
CDP-DG(16:0/22:5(7Z,10Z,13Z,16Z,19Z)); Clupanodonoyl-CoA; Coenzyme A; Cytidine monophosphate; Cytidine triphosphate; Dihydroxyacetone phosphate; Glycerol 3-phosphate; Hydrogen Ion; LysoPA(16:0/0:0); NAD; NADH; PA(16:0/22:5(7Z,10Z,13Z,16Z,19Z)); PG(16:0/16:0); PGP(16:0/22:5(7Z,10Z,13Z,16Z,19Z)); Phosphate; Pyrophosphate; Water

References:
PMID 16678169, PMID 21173190, PMID 22409430, PMID 18238778, PMID 16460752, PMID 24549054, PMID 7772607, PMID 14702039, PMID 17974005